# Leucine Biosynthesis (SMP0392713)

Organism: Escherichia coli K-12
Category: Metabolite Pathway / Metabolic
Propagated by homology from SMP0000831

## Summary
Leucine biosynthesis involves a five-step conversion process starting with the valine precursor 2-keto-isovalerate interacting with acetyl-CoA and water through a 2-isopropylmalate synthase resulting in Coenzyme A, hydrogen Ion and 2-isopropylmalic acid. The latter compound reacts with isopropylmalate isomerase which dehydrates the compound resulting in a Isopropylmaleate. This compound reacts with water through a isopropylmalate isomerase resulting in 3-isopropylmalate. This compound interacts with a NAD-driven D-malate / 3-isopropylmalate dehydrogenase results in 2-isopropyl-3-oxosuccinate. This compound interacts spontaneously with hydrogen resulting in the release of carbon dioxide and ketoleucine. Ketoleucine interacts in a reversible reaction with L-glutamic acid through a branched-chain amino-acid aminotransferase resulting in Oxoglutaric acid and L-leucine. L-leucine can then be exported outside the cytoplasm through a transporter: L-amino acid efflux transporter. In the final step, ketoleucine can be catalyzed to form L-leucine by branched-chain amino-acid aminotransferase (IlvE) and tyrosine aminotransferase (TryB). L-Glutamic acid can also be transformed into oxoglutaric acid by these two enzymes. Tyrosine aminotransferase can be suppressed by lecuine, and inhibited by 2-keto-isovarlerate and its end product, tyrosine. 2-ketoisocaproate can not be introduced if 2-keto-isovarlerate inhibit TyrB and IlvE is absent.